A KEGG organism pathway
Organism: Pseudomonas putida BIRD-1 (Prokaryotes > Bacteria > other Gammaproteobacteria > Pseudomonas)
Projected from a reference pathway through KEGG orthologs, so not all of it need apply to this organism.

[Interactions and regulation (reference wiring, genes placed by orthology)]
C18G peptide activates phoQ.
phoQ activates PPUBIRD1_1227 [phoP].
PPUBIRD1_1396 [cpxR] induces expression of PPUBIRD1_4684 [amiABC], algY, dsbA and ppiA.
ttgA/PPUBIRD1_2337 [acrA]/PPUBIRD1_0958 [acrA] binds arpB/PPUBIRD1_0957 [acrB]/PPUBIRD1_2336 [acrB].
The complex of ttgA/PPUBIRD1_2337 [acrA]/PPUBIRD1_0958 [acrA] + arpB/PPUBIRD1_0957 [acrB]/PPUBIRD1_2336 [acrB] binds PPUBIRD1_4710 [tolC].
lpxA activates KDO2-lipid A.

[Genes]
phoQ (PPUBIRD1_1228): PhoQ [K07637; EC 2.7.13.3]
PPUBIRD1_1227: Two component transcriptional regulator [K07660]
PPUBIRD1_1306: Hypothetical protein, conserved [K03760; EC 2.7.8.43]
PPUBIRD1_1396: Winged helix family two component transcriptional regulator [K07662]
PPUBIRD1_4684: N-acetylmuramoyl-L-alanine amidase [K01448; EC 3.5.1.28]
algY (PPUBIRD1_4126): AlgY [K04771; EC 3.4.21.107]
dsbA (PPUBIRD1_0155): DsbA [K03673; EC 1.8.4.15]
ppiA (PPUBIRD1_1358): PpiA [K03767; EC 5.2.1.8]
ttgA (PPUBIRD1_4174): TtgA [K03585]
PPUBIRD1_2337: Efflux transporter, RND family, MFP subunit [K03585]
PPUBIRD1_0958: RND efflux membrane fusion protein-related protein [K03585]
arpB (PPUBIRD1_4175): ArpB [K18138]
PPUBIRD1_0957: Uncharacterized transporter HI0895 [K18138]
PPUBIRD1_2336: Toluene efflux pump membrane transporter ttgB [K18138]
PPUBIRD1_4710: TolC family type I secretion outer membrane protein [K12340]
lpxA (PPUBIRD1_4012): LpxA [K00677; EC 2.3.1.129]
PPUBIRD1_1238: Hypothetical protein, conserved [K14205; EC 2.3.2.3]

This pathway is Cationic antimicrobial peptide (CAMP) resistance - Pseudomonas putida BIRD-1.
KEGG pathway ppb01503
Class: Human Diseases > Drug resistance: antimicrobial
